dTDP-L-rhamnose biosynthesis in an organism or community that the file does not name
Subsystem of filtered-Reactions.tbl (DriesClose/Validation-PaRMMoSaHN), a genome-scale metabolic model of an organism or community that the file does not name. It holds 4 reactions and 3 genes.

- Glucose-1-phosphate + TTP ⇌ PPi + dTDPglucose in the cytosol. dTTP:alpha-D-glucose-1-phosphate thymidylyltransferase (EC 2.7.7.24), encoded by MAHDIM_01585.
- dTDPglucose → H2O + dTDP-4-oxo-6-deoxy-D-glucose in the cytosol. dTDPglucose 4,6-hydro-lyase (EC 4.2.1.46), encoded by MAHDIM_01605.
- NADP + dTDP-rhamnose ⇌ H+ + NADPH + dTDP-4-oxo-L-rhamnose in the cytosol. dTDP-6-deoxy-L-mannose:NADP+ 4-oxidoreductase (EC 1.1.1.133), encoded by MAHDIM_01620.
- NADP + GDP-L-rhamnose ⇌ H+ + NADPH + GDP-4-oxo-L-rhamnose in the cytosol. dTDP-6-deoxy-L-mannose:NADP+ 4-oxidoreductase (EC 1.1.1.133), encoded by MAHDIM_01620.